Pentose and glucuronate interconversions - Mycobacterium tuberculosis CTRI-2
KEGG pathway mto00040
Organism: Mycobacterium tuberculosis CTRI-2 (Prokaryotes > Bacteria > Actinomycetota > Mycobacterium)
The steps and any description are KEGG's general ones. This genome's genes are matched to them by orthology.
Class: Metabolism > Carbohydrate metabolism

Reactions
- UDP-glucose <=> UDP-glucuronate. UDP-glucose + H2O + 2 NAD+ <=> UDP-glucuronate + 2 NADH + 2 H+ (R00286, EC 1.1.1.22). Catalysed by UDPglucose 6-dehydrogenase: udgA (MTCTRI2_0329).
- D-Xylulose <=> D-Xylulose 5-phosphate. ATP + D-Xylulose <=> ADP + D-Xylulose 5-phosphate (R01639, EC 2.7.1.17). Catalysed by xylulokinase: xylB (MTCTRI2_0745).
- D-Glucose 1-phosphate => UDP-glucose. UTP + D-Glucose 1-phosphate <=> Diphosphate + UDP-glucose (R00289, EC 2.7.7.9). Catalysed by UTP--glucose-1-phosphate uridylyltransferase: galU (MTCTRI2_1017).
- D-Ribulose 5-phosphate <=> D-Xylulose 5-phosphate (R01529, EC 5.1.3.1). Catalysed by ribulose-phosphate 3-epimerase: rpe (MTCTRI2_1445).
- D-Ribulose 1-phosphate <=> Glycerone phosphate + Glycolaldehyde (R12696, EC 4.1.2.17). Catalysed by L-fuculose-phosphate aldolase: fucA (MTCTRI2_0743).
